bin23.fa_assembly.RAST.mdl (vicru93/Community-scale-metabolic-modelling-in-AD): Folate biosynthesis
Organism: an organism or community that the file does not name
4 reactions and 8 genes.
The model file names no subsystems; reactions are grouped by the subsystem or pathway that their identifiers have in BiGG, VMH, KEGG or MetaCyc, so a group may be only a fragment of its pathway.

1. ATP:2-amino-4-hydroxy-6-hydroxymethyl-7,8-dihydropteridine 6'-pyrophosphotransferase, EC 2.7.6.3
   ATP + 6-hydroxymethyl dihydropterin => AMP + H+ + 2-Amino-4-hydroxy-6-hydroxymethyl-7-8-dihydropteridinediphosphate  (cytosol)
   Genes: bin23.fa_assembly.RAST.CDS.600 and bin23.fa_assembly.RAST.CDS.600_mRNA

2. 2-amino-4-hydroxy-6-hydroxymethyl-7,8-dihydropteridine-diphosphate:4-aminobenzoate 2-amino-4-hydroxydihydropteridine-6-methenyltransferase, EC 2.5.1.15
   ABEE + 2-Amino-4-hydroxy-6-hydroxymethyl-7-8-dihydropteridinediphosphate => PPi + H+ + Dihydropteroate  (cytosol)
   Genes: (bin23.fa_assembly.RAST.CDS.1120_mRNA and bin23.fa_assembly.RAST.CDS.1120) or (bin23.fa_assembly.RAST.CDS.600 and bin23.fa_assembly.RAST.CDS.600_mRNA)

3. 2-amino-4-hydroxy-6-hydroxymethyl-7,8-dihydropteridine:4-aminobenzoate 2-amino-4-hydroxydihydropteridine-6-methenyltransferase, EC 2.5.1.15
   ABEE + 6-hydroxymethyl dihydropterin <=> H2O + Dihydropteroate  (cytosol)
   Genes: (bin23.fa_assembly.RAST.CDS.1120_mRNA and bin23.fa_assembly.RAST.CDS.1120) or (bin23.fa_assembly.RAST.CDS.600 and bin23.fa_assembly.RAST.CDS.600_mRNA)

4. 2-Amino-4-hydroxy-6-(erythro-1,2,3-trihydroxypropyl) dihydropteridine triphosphate phosphohydrolase (alkaline optimum), EC 3.1.3.1
   3 H2O + 7,8-Dihydroneopterin 3'-triphosphate => 3 Phosphate + 3 H+ + Dihydroneopterin  (cytosol)
   Genes: bin23.fa_assembly.RAST.CDS.197 and bin23.fa_assembly.RAST.CDS.701 and bin23.fa_assembly.RAST.CDS.701_mRNA and bin23.fa_assembly.RAST.CDS.197_mRNA

Genes: bin23.fa_assembly.RAST.CDS.1120_mRNA, bin23.fa_assembly.RAST.CDS.1120, bin23.fa_assembly.RAST.CDS.600, bin23.fa_assembly.RAST.CDS.600_mRNA, bin23.fa_assembly.RAST.CDS.197, bin23.fa_assembly.RAST.CDS.701, bin23.fa_assembly.RAST.CDS.701_mRNA, bin23.fa_assembly.RAST.CDS.197_mRNA